# Phosphatidylcholine biosynthesis PC(15:1(11Z)/16:1(11Z)) (PW002858)

Organism: Saccharomyces cerevisiae S288C
Source: YMDB

## Reactions of these enzymes among the pathway's metabolites
1. PE(15:1(11Z)/16:1(11Z)) + S-Adenosylmethionine => PE-NMe(15:1(11Z)/16:1(11Z)) + Hydrogen Ion + S-Adenosylhomocysteine; enzyme: Phosphatidylethanolamine N-methyltransferase (PEM1)
2. PE-NMe(15:1(11Z)/16:1(11Z)) + S-Adenosyl-L-methionine => PE-NMe2(15:1(11Z)/16:1(11Z)) + S-Adenosylhomocysteine + hydron; enzyme: Methylene-fatty-acyl-phospholipid synthase (OPI3)
3. PE-NMe2(15:1(11Z)/16:1(11Z)) + S-Adenosylmethionine => S-Adenosylhomocysteine + Hydrogen Ion + PC(15:1(11Z)/16:1(11Z)); enzyme: Methylene-fatty-acyl-phospholipid synthase (OPI3)
4. PE-NMe(15:1(11Z)/16:1(11Z)) + S-Adenosylmethionine => PE-NMe2(15:1(11Z)/16:1(11Z)) + S-Adenosylhomocysteine + Hydrogen Ion; enzyme: Methylene-fatty-acyl-phospholipid synthase (OPI3)

## Proteins
Phosphatidylethanolamine N-methyltransferase (PEM1, YGR157W, P05374); Methylene-fatty-acyl-phospholipid synthase (OPI3, YJR073C, P05375)

## Metabolites
S-Adenosylhomocysteine; S-Adenosylmethionine; S-Adenosyl-L-methionine; hydron; PA(16:0/16:1(9Z)); PC(15:1(11Z)/16:1(11Z)); PE-NMe2(15:1(11Z)/16:1(11Z)); PE-NMe(15:1(11Z)/16:1(11Z)); PE(15:1(11Z)/16:1(11Z))